One subsystem of 1249655.3 (emmamglass/PATHGENN), a genome-scale metabolic model of Ehrlichia chaffeensis str. Saint Vincent: 8 reactions and 7 genes.
The model file names no subsystems; reactions are grouped by the subsystem or pathway that their identifiers have in BiGG, VMH, KEGG or MetaCyc, so a group may be only a fragment of its pathway.
Identifiers like ech:ECH_0134 are KEGG genes, often of other species, which seem to stand in for this genome's matching genes.

1. 3,4-Dihydroxy-2-butanone 4-phosphate synthase, EC 4.1.99.12
   D-Ribulose5-phosphate -> Formate + H+ + 3-4-dihydroxy-2-butanone4-phosphate  (cytosol)
   Genes: ech:ECH_0134

2. 5-amino-6-(D-ribitylamino)uracil butanedionetransferase, EC 2.5.1.78
   3-4-dihydroxy-2-butanone4-phosphate + 4--1-D-Ribitylamino-5-aminouracil -> 2 H2O + Phosphate + H+ + 6-7-Dimethyl-8--1-D-ribityllumazine  (cytosol)
   Genes: ech:ECH_0783

3. 6,7-Dimethyl-8-(1-D-ribityl)lumazine:6,7-dimethyl-8-(1-D-ribityl), EC 2.5.1.9
   2 6-7-Dimethyl-8--1-D-ribityllumazine + H+ -> Riboflavin + 4--1-D-Ribitylamino-5-aminouracil  (cytosol)
   Genes: echa:ECHHL_0202

4. ATP:riboflavin 5'-phosphotransferase, EC 2.7.1.26
   ATP + Riboflavin <-> FMN + ADP  (cytosol)
   Genes: sbr:SY1_23010 or echv:ECHSTV_0113

5. ATP:FMN adenylyltransferase, EC 2.7.7.2
   ATP + FMN -> FAD + PPi  (cytosol)
   Genes: sbr:SY1_23010 or echv:ECHSTV_0113

6. GTP 7,8-8,9-dihydrolase (diphosphate-forming), EC 3.5.4.25
   3 H2O + GTP -> 2,5-Diamino-6-(5'-phosphoribosylamino)-4-pyrimidineone + PPi + Formate + 3 H+  (cytosol)
   Genes: ech:ECH_0045

7. 2,5-Diamino-6-hydroxy-4-(5-phosphoribosylamino)-pyrimidine 2-aminohydrolase, EC 3.5.4.26
   H2O + H+ + 2,5-Diamino-6-(5'-phosphoribosylamino)-4-pyrimidineone -> 5-Amino-6--5-phosphoribosylaminouracil + NH3  (cytosol)
   Genes: echa:ECHHL_0904

8. 5-Amino-6-(5-Phosphoribitylamino)Uracil:Nadp+ 1'-Oxidoreductase, EC 1.1.1.193
   5-Amino-6--5-phosphoribitylaminouracil + NADP <-> NADPH + H+ + 5-Amino-6--5-phosphoribosylaminouracil  (cytosol)
   Genes: echa:ECHHL_0904

Subsystem: Riboflavin metabolism